THRBIOSYN-GS in an organism or community that the file does not name
Subsystem of L_acidophilus_NCFM (cumbof/muODE), a genome-scale metabolic model of an organism or community that the file does not name. It holds 7 reactions and 6 genes.

- ATP + L-Aspartate <=> ADP + 4-Phospho-L-aspartate in the cytosol. ATP:L-aspartate 4-phosphotransferase (EC 2.7.2.4), encoded by NC_006814_3_1148 or NC_006814_3_812.
- Phosphate + NADP + L-Aspartate4-semialdehyde <=> H+ + NADPH + 4-Phospho-L-aspartate in the cytosol. L-Aspartate-4-semialdehyde:NADP+ oxidoreductase (phosphorylating) (EC 1.2.1.11), encoded by NC_006814_3_819.
- H+ + NADH + L-Aspartate4-semialdehyde => NAD + L-Homoserine in the cytosol. L-Homoserine:NAD+ oxidoreductase (EC 1.1.1.3), encoded by NC_006814_3_1146.
- ATP + L-Homoserine => H+ + ADP + O-Phospho-L-homoserine in the cytosol. ATP:L-homoserine O-phosphotransferase (EC 2.7.1.39), encoded by NC_006814_3_1145.
- H2O + O-Phospho-L-homoserine <=> Phosphate + L-Threonine in the cytosol. O-phospho-L-homoserine phosphate-lyase (adding water;L-threonine-forming) (EC 4.2.3.1), encoded by NC_006814_3_1147.
- H+ + NADPH + L-Aspartate4-semialdehyde => NADP + L-Homoserine in the cytosol. L-Homoserine:NADP+ oxidoreductase (EC 1.1.1.3), encoded by NC_006814_3_1146.
- H2O + 4-(Phosphonooxy)-threonine <=> Phosphate + 4-Hydroxy-L-threonine in the cytosol. O-Phospho-4-hydroxy-L-threonine phospho-lyase (adding water) (EC 4.2.3.1), encoded by NC_006814_3_1147.